A KEGG organism pathway
Organism: Arthrobacter sp. PAMC 25486 (Prokaryotes > Bacteria > Actinomycetota > Arthrobacter)
Derived from the reference map by orthology, which does not show that the pathway is active here.

Reaction sequence 1
1. Pyruvate => (S)-2-Acetolactate. (S)-2-Acetolactate + CO2 <=> 2 Pyruvate (R00226, EC 2.2.1.6). Catalysed by acetolactate synthase I/II/III large subunit: ART_3769, ART_1370, ART_2657, ART_3581; acetolactate synthase I/III small subunit: ART_1369.
2. (S)-2-Acetolactate <=> 3-Hydroxy-3-methyl-2-oxobutanoic acid (R05071, EC 1.1.1.86). Catalysed by ketol-acid reductoisomerase: ART_1368.
3. 3-Hydroxy-3-methyl-2-oxobutanoic acid <=> (R)-2,3-Dihydroxy-3-methylbutanoate. (R)-2,3-Dihydroxy-3-methylbutanoate + NADP+ <=> 3-Hydroxy-3-methyl-2-oxobutanoic acid + NADPH + H+ (R04440, EC 1.1.1.86). Catalysed by ketol-acid reductoisomerase: ART_1368.
  Alternative to steps 2-3: (S)-2-Acetolactate => (R)-2,3-Dihydroxy-3-methylbutanoate. (R)-2,3-Dihydroxy-3-methylbutanoate + NADP+ <=> (S)-2-Acetolactate + NADPH + H+ (R04439, EC 1.1.1.86). Catalysed by ketol-acid reductoisomerase: ART_1368.
4. (R)-2,3-Dihydroxy-3-methylbutanoate => 3-Methyl-2-oxobutanoic acid. (R)-2,3-Dihydroxy-3-methylbutanoate <=> 3-Methyl-2-oxobutanoic acid + H2O (R04441, EC 4.2.1.9). Catalysed by dihydroxy-acid dehydratase: ART_2397, ART_1371.
5. 3-Methyl-2-oxobutanoic acid => L-Valine. L-Valine + 2-Oxoglutarate <=> 3-Methyl-2-oxobutanoic acid + L-Glutamate (R01214, EC 2.6.1.42). Catalysed by branched-chain amino acid aminotransferase: ART_1330.
6. New starting compound: 2-Oxobutanoate => (S)-2-Aceto-2-hydroxybutanoate. Pyruvate + 2-Oxobutanoate <=> (S)-2-Aceto-2-hydroxybutanoate + CO2 (R08648, EC 2.2.1.6). Catalysed by acetolactate synthase I/II/III large subunit: ART_3769, ART_1370, ART_2657, ART_3581; acetolactate synthase I/III small subunit: ART_1369.
7. (S)-2-Aceto-2-hydroxybutanoate <=> (R)-3-Hydroxy-3-methyl-2-oxopentanoate (R05069, EC 1.1.1.86). Catalysed by ketol-acid reductoisomerase: ART_1368.
8. (R)-3-Hydroxy-3-methyl-2-oxopentanoate <=> (R)-2,3-Dihydroxy-3-methylpentanoate. (R)-2,3-Dihydroxy-3-methylpentanoate + NADP+ <=> (R)-3-Hydroxy-3-methyl-2-oxopentanoate + NADPH + H+ (R05068, EC 1.1.1.86). Catalysed by ketol-acid reductoisomerase: ART_1368.
9. (R)-2,3-Dihydroxy-3-methylpentanoate => (S)-3-Methyl-2-oxopentanoic acid. (R)-2,3-Dihydroxy-3-methylpentanoate <=> (S)-3-Methyl-2-oxopentanoic acid + H2O (R05070, EC 4.2.1.9). Catalysed by dihydroxy-acid dehydratase: ART_2397, ART_1371.
10. (S)-3-Methyl-2-oxopentanoic acid => L-Isoleucine. L-Isoleucine + 2-Oxoglutarate <=> (S)-3-Methyl-2-oxopentanoic acid + L-Glutamate (R02199, EC 2.6.1.42). Catalysed by branched-chain amino acid aminotransferase: ART_1330.

Reaction sequence 2
1. 3-Methyl-2-oxobutanoic acid + Acetyl-CoA => alpha-Isopropylmalate. alpha-Isopropylmalate + CoA <=> Acetyl-CoA + 3-Methyl-2-oxobutanoic acid + H2O (R01213, EC 2.3.3.13). Catalysed by 2-isopropylmalate synthase: ART_1929, ART_0892.
2. alpha-Isopropylmalate <=> (2R,3S)-3-Isopropylmalate. alpha-Isopropylmalate <=> 2-Isopropylmaleate + H2O (R03968, EC 4.2.1.33). Catalysed by 3-isopropylmalate/(R)-2-methylmalate dehydratase large subunit: ART_1302; 3-isopropylmalate/(R)-2-methylmalate dehydratase small subunit: ART_1301. Then: (2R,3S)-3-Isopropylmalate <=> 2-Isopropylmaleate + H2O (R04001, EC 4.2.1.33). Catalysed by 3-isopropylmalate/(R)-2-methylmalate dehydratase large subunit: ART_1302; 3-isopropylmalate/(R)-2-methylmalate dehydratase small subunit: ART_1301.
3. (2R,3S)-3-Isopropylmalate => 4-Methyl-2-oxopentanoate. (2R,3S)-3-Isopropylmalate + NAD+ <=> (2S)-2-Isopropyl-3-oxosuccinate + NADH + H+ (R04426, EC 1.1.1.85). Catalysed by 3-isopropylmalate dehydrogenase: ART_1333. Then: 4-Methyl-2-oxopentanoate + CO2 <=> (2S)-2-Isopropyl-3-oxosuccinate (R01652). Non-enzymatic.

Reaction sequence 3 (genes listed for only part of it)
1. Pyruvate => (R)-2-Methylmalate. Reaction R07399. No gene is listed for this step.
2. (R)-2-Methylmalate => 2-Methylmaleate. (R)-2-Methylmalate <=> 2-Methylmaleate + H2O (R03896, EC 4.2.1.35). Catalysed by 3-isopropylmalate/(R)-2-methylmalate dehydratase large subunit: ART_1302; 3-isopropylmalate/(R)-2-methylmalate dehydratase small subunit: ART_1301.
3. 2-Methylmaleate => D-erythro-3-Methylmalate. 2-Methylmaleate + H2O <=> D-erythro-3-Methylmalate (R03898, EC 4.2.1.35). Catalysed by 3-isopropylmalate/(R)-2-methylmalate dehydratase large subunit: ART_1302; 3-isopropylmalate/(R)-2-methylmalate dehydratase small subunit: ART_1301.
4. D-erythro-3-Methylmalate => 2-Oxobutanoate. 2-Oxobutanoate + CO2 + NADH + H+ <=> D-erythro-3-Methylmalate + NAD+ (R00994, EC 1.1.1.85). Catalysed by 3-isopropylmalate dehydrogenase: ART_1333.

Further reactions
  L-Threonine => 2-Oxobutanoate. L-Threonine <=> 2-Oxobutanoate + Ammonia (R00996, EC 4.3.1.19). Catalysed by threonine dehydratase: ART_0807, ART_3930.
  3-Methyl-2-oxobutanoic acid <=> L-Valine. L-Valine + Pyruvate <=> 3-Methyl-2-oxobutanoic acid + L-Alanine (R01215, EC 2.6.1.66). Catalysed by alanine-synthesizing transaminase: ART_1946, ART_0781.
  L-Leucine <=> 4-Methyl-2-oxopentanoate. L-Leucine + 2-Oxoglutarate <=> 4-Methyl-2-oxopentanoate + L-Glutamate (R01090, EC 2.6.1.42). Catalysed by branched-chain amino acid aminotransferase: ART_1330.

This pathway is Valine, leucine and isoleucine biosynthesis - Arthrobacter sp. PAMC 25486.
KEGG pathway arm00290
Class: Metabolism > Amino acid metabolism

Modules complete in this genome
  Valine/isoleucine biosynthesis, pyruvate => valine / 2-oxobutanoate => isoleucine (M00019)
  Isoleucine biosynthesis, threonine => 2-oxobutanoate => isoleucine (M00570)
  Leucine biosynthesis, 2-oxoisovalerate => 2-oxoisocaproate (M00432)
